Arginine biosynthesis - Methylomonas sp. DH-1
KEGG pathway mdh00220
Organism: Methylomonas sp. DH-1 (Prokaryotes > Bacteria > other Gammaproteobacteria > Methylomonas)
Genes are placed on KEGG's reference pathway by orthology. The organism may not use every step.
Only part of this genome's gene assignments is listed here.
Class: Metabolism > Amino acid metabolism

Ornithine biosynthesis, glutamate => ornithine (module M00028, complete in this genome):
(1) L-Glutamate => N-Acetyl-L-glutamate. Acetyl-CoA + L-Glutamate <=> CoA + N-Acetyl-L-glutamate (R00259, EC 2.3.1.1). Catalysed by glutamate N-acetyltransferase / amino-acid N-acetyltransferase: argJ (AYM39_00745).
(2) N-Acetyl-L-glutamate => N-Acetyl-L-glutamate 5-phosphate. Reaction R02649.
(3) N-Acetyl-L-glutamate 5-phosphate => N-Acetyl-L-glutamate 5-semialdehyde. Reaction R03443.
(4) N-Acetyl-L-glutamate 5-semialdehyde => N-Acetylornithine. N-Acetylornithine + 2-Oxoglutarate <=> N-Acetyl-L-glutamate 5-semialdehyde + L-Glutamate (R02283, EC 2.6.1.11). Catalysed by acetylornithine/N-succinyldiaminopimelate aminotransferase: AYM39_13075.
(5) N-Acetylornithine <=> L-Ornithine. N-Acetylornithine + L-Glutamate <=> L-Ornithine + N-Acetyl-L-glutamate (R02282, EC 2.3.1.35). Catalysed by glutamate N-acetyltransferase / amino-acid N-acetyltransferase: argJ.

Further reactions:
* Ammonia => L-Glutamine. ATP + L-Glutamate + Ammonia <=> ADP + Orthophosphate + L-Glutamine (R00253, EC 6.3.1.2). Catalysed by glutamine synthetase: glnA (AYM39_14350).
* L-Glutamine => Carbamoyl phosphate. 2 ATP + L-Glutamine + HCO3- + H2O <=> 2 ADP + Orthophosphate + L-Glutamate + Carbamoyl phosphate (R00575, EC 6.3.5.5). Catalysed by carbamoyl-phosphate synthase large subunit: carB (AYM39_05075).
* L-Glutamine => Ammonia. L-Glutamine + H2O <=> L-Glutamate + Ammonia (R00256, EC 6.3.5.5). Catalysed by carbamoyl-phosphate synthase large subunit: carB.
* Urea => Ammonia + HCO3-. Urea + 2 H2O <=> HCO3- + 2 Ammonia (R13420, EC 3.5.1.5). Catalysed by urease subunit alpha: ureC (AYM39_06505); urease subunit beta: ureB (AYM39_06510); urease subunit gamma: ureA (AYM39_06520).
* 2-Oxoglutarate => L-Glutamate. L-Aspartate + 2-Oxoglutarate <=> Oxaloacetate + L-Glutamate (R00355, EC 2.6.1.1). Catalysed by aspartate aminotransferase: AYM39_10990.

Modules complete in this genome:
* Ornithine biosynthesis, glutamate => ornithine (M00028)
